One subsystem of Pseudomonas putida KT2440 SEED model (ModelSEED/ProjectNotebooks), a genome-scale metabolic model of Pseudomonas putida KT2440: 31 reactions and 18 genes.

1. AMP phosphoribohydrolase, EC 3.2.2.4
   H2O + AMP <=> ribose-5-phosphate + Adenine  (cytosol)
   Genes: peg.4714

2. Adenosine ribohydrolase, EC 3.2.2.1
   H2O + Adenosine <=> D-Ribose + Adenine  (cytosol)
   Genes: peg.2438

3. Inosine ribohydrolase, EC 3.2.2.1
   H2O + Inosine <=> D-Ribose + HYXN  (cytosol)
   Genes: peg.2438

4. Guanosine ribohydrolase, EC 3.2.2.1
   H2O + Guanosine <=> D-Ribose + Guanine  (cytosol)
   Genes: peg.2438

5. Xanthosine ribohydrolase, EC 3.2.2.1
   H2O + Xanthosine <=> D-Ribose + XAN  (cytosol)
   Genes: peg.2438

6. Xanthosine:orthophosphate ribosyltransferase, EC 2.4.2.1
   Phosphate + H+ + Xanthosine <=> XAN + Ribose 1-phosphate  (cytosol)
   Genes: peg.5089

7. XMP:pyrophosphate phosphoribosyltransferase, EC 2.4.2.8
   PRPP + XAN => PPi + XMP  (cytosol)
   Genes: (peg.5196) or (peg.738)

8. Xanthosine-5'-phosphate:L-glutamine amido-ligase (AMP-forming), EC 6.3.5.2
   H2O + ATP + L-Glutamine + XMP => PPi + AMP + L-Glutamate + H+ + GMP  (cytosol)
   Genes: peg.1023

9. Guanosine 5'-monophosphate phosphohydrolase, EC 3.1.3.5
   H2O + GMP => Phosphate + H+ + Guanosine  (cytosol)
   Genes: (peg.1402) or (peg.2506)

10. guanosine:orthophosphate ribosyltransferase, EC 2.4.2.1
   Phosphate + H+ + Guanosine <=> Guanine + Ribose 1-phosphate  (cytosol)
   Genes: peg.5089

11. GMP:pyrophosphate phosphoribosyltransferase, EC 2.4.2.7
   PRPP + Guanine => PPi + GMP  (cytosol)
   Genes: peg.738

12. Guanine aminohydrolase, EC 3.5.4.3
   H2O + H+ + Guanine => NH3 + XAN  (cytosol)
   Genes: peg.4227

13. inosine:orthophosphate ribosyltransferase, EC 2.4.2.1
   Phosphate + H+ + Inosine <=> HYXN + Ribose 1-phosphate  (cytosol)
   Genes: peg.5089

14. Deoxyinosine:orthophosphate ribosyltransferase, EC 2.4.2.1
   Phosphate + H+ + Deoxyinosine <=> HYXN + deoxyribose-1-phosphate  (cytosol)
   Genes: peg.5089

15. IMP:pyrophosphate phosphoribosyltransferase, EC 2.4.2.8
   PRPP + HYXN => PPi + IMP  (cytosol)
   Genes: peg.738

16. IMP:NAD+ oxidoreductase, EC 1.1.1.205
   H2O + NAD + IMP <=> NADH + H+ + XMP  (cytosol)
   Genes: (peg.1022) or (peg.201)

17. Xanthosine 5'-phosphate phosphohydrolase, EC 3.1.3.5
   H2O + XMP => Phosphate + H+ + Xanthosine  (cytosol)
   Genes: (peg.1402) or (peg.2506)

18. IMP:L-aspartate ligase (GDP-forming), EC 6.3.4.4
   GTP + L-Aspartate + IMP => Phosphate + GDP + 2 H+ + Adenylosuccinate  (cytosol)
   Genes: peg.4822

19. N6-(1,2-Dicarboxyethyl)AMP AMP-lyase, EC 4.3.2.2
   Adenylosuccinate <=> AMP + Fumarate  (cytosol)
   Genes: peg.3976

20. Inosine 5'-monophosphate phosphohydrolase, EC 3.1.3.5
   H2O + IMP => Phosphate + H+ + Inosine  (cytosol)
   Genes: (peg.1402) or (peg.2506)

21. Adenosine:orthophosphate ribosyltransferase, EC 2.4.2.1
   Phosphate + H+ + Adenosine <=> Adenine + Ribose 1-phosphate  (cytosol)
   Genes: peg.5089

22. AMP:pyrophosphate phosphoribosyltransferase, EC 2.4.2.7
   PRPP + Adenine => PPi + AMP  (cytosol)
   Genes: peg.4212

23. ATP:AMP phosphotransferase, EC 2.7.4.3
   ATP + AMP <=> 2 ADP  (cytosol)
   Genes: peg.1493

24. 2'-Deoxyguanosine 5'-monophosphate phosphohydrolase, EC 3.1.3.5
   H2O + dGMP => Phosphate + H+ + Deoxyguanosine  (cytosol)
   Genes: (peg.1402) or (peg.2506)

25. dGTP triphosphohydrolase, EC 3.1.5.1
   H2O + dGTP <=> H+ + Deoxyguanosine + Triphosphate  (cytosol)
   Genes: peg.2082

26. ATP:AMP phosphotransferase, EC 2.7.4.3
   ATP + dAMP <=> ADP + dADP  (cytosol)
   Genes: peg.1493

27. 2'-Deoxyadenosine 5'-monophosphate phosphohydrolase, EC 3.1.3.5
   H2O + dAMP => Phosphate + H+ + Deoxyadenosine  (cytosol)
   Genes: (peg.1402) or (peg.2506)

28. Deoxyadenosine aminohydrolase, EC 3.5.4.4
   H2O + H+ + Deoxyadenosine => NH3 + Deoxyinosine  (cytosol)
   Genes: peg.584

29. Adenosine 5'-monophosphate phosphohydrolase, EC 3.1.3.5
   H2O + AMP => Phosphate + H+ + Adenosine  (cytosol)
   Genes: (peg.1402) or (peg.2506)

30. Adenosine aminohydrolase, EC 3.5.4.4
   H2O + H+ + Adenosine => NH3 + Inosine  (cytosol)
   Genes: peg.584

31. ATP:nucleoside-diphosphate phosphatransferase, EC 2.7.4.6
   ATP + GDP <=> ADP + GTP  (cytosol)
   Genes: peg.840

Subsystem: Purine conversions